# Microbial metabolism in diverse environments - Granulicella sp. WH15 (part 2 of 2)
KEGG pathway grw01120
Organism: Granulicella sp. WH15 (Prokaryotes > Bacteria > Acidobacteriota > Granulicella)
Projected from a reference pathway through KEGG orthologs, so not all of it need apply to this organism.

Further reactions
- D-Ribose 5-phosphate <=> 5-Phospho-alpha-D-ribose 1-diphosphate. ATP + D-Ribose 5-phosphate <=> AMP + 5-Phospho-alpha-D-ribose 1-diphosphate (R01049, EC 2.7.6.1). Catalysed by ribose-phosphate pyrophosphokinase: FTO74_04290.
- L-Serine <=> 5,10-Methylenetetrahydromethanopterin. L-Serine + 5,6,7,8-Tetrahydromethanopterin <=> 5,10-Methylenetetrahydromethanopterin + Glycine + H2O (R09099, EC 2.1.2.1). Catalysed by glycine hydroxymethyltransferase: FTO74_00180.
- 2-Phospho-D-glycerate <=> 3-Phospho-D-glycerate (R01518, EC 5.4.2.12). Catalysed by 2,3-bisphosphoglycerate-independent phosphoglycerate mutase: FTO74_08895.
- alpha-D-Glucose 6-phosphate <=> beta-D-Fructose 6-phosphate (R02740, EC 5.3.1.9). Catalysed by glucose-6-phosphate isomerase: FTO74_12185.
- 4-Hydroxybenzoate <=> Phenol. 4-Hydroxybenzoate <=> Phenol + CO2 (R01238, EC 4.1.1.61). Catalysed by flavin prenyltransferase: FTO74_12380.
- Formate <=> CO2. Formate + NAD+ <=> H+ + CO2 + NADH (R00519, EC 1.17.1.9). Catalysed by formate dehydrogenase: FTO74_09690, FTO74_13755; formate dehydrogenase major subunit: FTO74_02045, FTO74_09905.
- 2,3-Dihydroxytoluene <=> 2-Hydroxy-6-keto-2,4-heptadienoate. 2,3-Dihydroxytoluene + Oxygen <=> 2-Hydroxy-6-keto-2,4-heptadienoate (R04089, EC 1.13.11.2). Catalysed by catechol 2,3-dioxygenase: FTO74_01075.
- Formaldehyde <=> Formate. Formaldehyde + NAD+ + H2O <=> Formate + NADH + H+ (R00604, EC 1.2.1.46). Catalysed by glutathione-independent formaldehyde dehydrogenase: fdhA (FTO74_03730).
- 3-Hydroxybenzaldehyde <=> 3-Hydroxybenzoate. 3-Hydroxybenzaldehyde + NAD+ + H2O <=> 3-Hydroxybenzoate + NADH + H+ (R07667, EC 1.2.1.28). Catalysed by benzaldehyde dehydrogenase (NAD): FTO74_10020.
- 4-Hydroxybenzaldehyde <=> 4-Hydroxybenzoate. 4-Hydroxybenzaldehyde + NAD+ + H2O <=> 4-Hydroxybenzoate + NADH + H+ (R01293, EC 1.2.1.28). Catalysed by benzaldehyde dehydrogenase (NAD): FTO74_10020.
- D-Gluconic acid <=> 6-Phospho-D-gluconate. ATP + D-Gluconic acid <=> ADP + 6-Phospho-D-gluconate (R01737, EC 2.7.1.12). Catalysed by gluconokinase: FTO74_11130.
- L-Aspartate 4-semialdehyde <=> (2S,4S)-4-Hydroxy-2,3,4,5-tetrahydrodipicolinate. L-Aspartate 4-semialdehyde + Pyruvate <=> (2S,4S)-4-Hydroxy-2,3,4,5-tetrahydrodipicolinate + H2O (R10147, EC 4.3.3.7). Catalysed by 4-hydroxy-tetrahydrodipicolinate synthase: FTO74_03330, FTO74_13895.
- 3-Hydroxypimeloyl-CoA <=> 3-Oxopimeloyl-CoA. 3-Hydroxypimeloyl-CoA + NAD+ <=> 3-Oxopimeloyl-CoA + NADH + H+ (R05305, EC 1.1.1.35). Catalysed by 3-hydroxyacyl-CoA dehydrogenase: FTO74_07675.
- 3-Oxopimeloyl-CoA <=> Glutaryl-CoA. 3-Oxopimeloyl-CoA + CoA <=> Glutaryl-CoA + Acetyl-CoA (R05586, EC 2.3.1.16). Catalysed by acetyl-CoA acyltransferase: FTO74_07680.
- D-Tagaturonate <=> D-Fructuronate (R11624, EC 5.1.2.7). Catalysed by tagaturonate epimerase: FTO74_11135.
- Urate <=> 5-Hydroxyisourate. Urate + Oxygen + H2O <=> 5-Hydroxyisourate + Hydrogen peroxide (R02106, EC 1.7.3.3). Catalysed by urate oxidase: pucL (FTO74_13545).
- 5-Hydroxyisourate <=> 5-Hydroxy-2-oxo-4-ureido-2,5-dihydro-1H-imidazole-5-carboxylate. 5-Hydroxyisourate + H2O <=> 5-Hydroxy-2-oxo-4-ureido-2,5-dihydro-1H-imidazole-5-carboxylate (R06601, EC 3.5.2.17). Catalysed by 5-hydroxyisourate hydrolase: uraH (FTO74_13540).
- 5-Hydroxy-2-oxo-4-ureido-2,5-dihydro-1H-imidazole-5-carboxylate <=> (S)-Allantoin. 5-Hydroxy-2-oxo-4-ureido-2,5-dihydro-1H-imidazole-5-carboxylate <=> (S)-Allantoin + CO2 (R06604, EC 4.1.1.97). Catalysed by 2-oxo-4-hydroxy-4-carboxy-5-ureidoimidazoline decarboxylase: uraD (FTO74_13535).
- (S)-Allantoin <=> Allantoate. (S)-Allantoin + H2O <=> Allantoate (R02425, EC 3.5.2.5). Catalysed by allantoinase: allB (FTO74_13530).
- Ammonia <=> L-Glutamine. ATP + L-Glutamate + Ammonia <=> ADP + Orthophosphate + L-Glutamine (R00253, EC 6.3.1.2). Catalysed by glutamine synthetase: FTO74_12310.
- (S)-Ureidoglycolate <=> Ammonia + CO2. (S)-Ureidoglycolate + H2O <=> Glyoxylate + 2 Ammonia + CO2 (R00469, EC 3.5.1.116). Catalysed by ureidoglycolate amidohydrolase: FTO74_13560.
- Allantoate <=> (S)-Ureidoglycine. Allantoate + H2O <=> (S)-Ureidoglycine + Ammonia + CO2 (R02423, EC 3.5.3.9). Catalysed by allantoate deiminase: FTO74_13550.
- (S)-Ureidoglycine <=> (S)-Ureidoglycolate. (S)-Ureidoglycine + H2O <=> (S)-Ureidoglycolate + Ammonia (R05554, EC 3.5.3.26). Catalysed by (S)-ureidoglycine aminohydrolase: FTO74_13555.
- 1,3,7-Trimethyluric acid <=> 3,6,8-Trimethylallantoin. 1,3,7-Trimethyluric acid + Oxygen + 2 H2O <=> 3,6,8-Trimethylallantoin + CO2 + Hydrogen peroxide (R07981, EC 1.7.3.3). Catalysed by urate oxidase: pucL.
- 3'-Phosphoadenylyl sulfate <=> Adenylyl sulfate. 3'-Phosphoadenylyl sulfate + H2O <=> Adenylyl sulfate + Orthophosphate (R00508, EC 3.1.3.7). Catalysed by bifunctional oligoribonuclease and PAP phosphatase NrnA: FTO74_02645.
- O-Succinyl-L-homoserine + Hydrogen sulfide <=> L-Homocysteine + Succinate (R01288, EC 2.5.1.48). Catalysed by cystathionine gamma-synthase: FTO74_13130.
- Parapyruvate <=> Pyruvate. Parapyruvate <=> 2 Pyruvate (R00008, EC 4.1.3.17). Catalysed by 4-hydroxy-4-methyl-2-oxoglutarate aldolase: FTO74_07440.
- D-Glucose 1-phosphate <=> UDP-glucose. UTP + D-Glucose 1-phosphate <=> Diphosphate + UDP-glucose (R00289, EC 2.7.7.9). Catalysed by UTP--glucose-1-phosphate uridylyltransferase: galU (FTO74_03465).
- UDP-glucose <=> UDP-glucuronate. UDP-glucose + H2O + 2 NAD+ <=> UDP-glucuronate + 2 NADH + 2 H+ (R00286, EC 1.1.1.22). Catalysed by UDPglucose 6-dehydrogenase: FTO74_06820.
- 4-Carboxy-4-hydroxy-2-oxoadipate <=> Pyruvate + Oxaloacetate. 4-Carboxy-4-hydroxy-2-oxoadipate <=> Oxaloacetate + Pyruvate (R00350, EC 4.1.3.17). Catalysed by 4-hydroxy-4-methyl-2-oxoglutarate aldolase: FTO74_07440.
- Ethanol <=> Acetaldehyde. Ethanol + NADP+ <=> Acetaldehyde + NADPH + H+ (R00746, EC 1.1.1.2). Catalysed by alcohol/geraniol dehydrogenase (NADP+): FTO74_10120; alcohol dehydrogenase (NADP+): FTO74_11690, FTO74_18070.
- alpha-D-Glucose <=> beta-D-Glucose (R01602, EC 5.1.3.3). Catalysed by aldose 1-epimerase: FTO74_10165, FTO74_17430.
- beta-D-Glucose <=> D-Glucono-1,5-lactone. beta-D-Glucose + NAD+ <=> D-Glucono-1,5-lactone + NADH + H+ (R01520, EC 1.1.1.47). Catalysed by glucose 1-dehydrogenase: FTO74_12350, FTO74_13160.
- D-Glucono-1,5-lactone <=> D-Gluconic acid. D-Glucono-1,5-lactone + H2O <=> D-Gluconic acid (R01519, EC 3.1.1.17). Catalysed by gluconolactonase: FTO74_07610, FTO74_09070, FTO74_13180, FTO74_13945, FTO74_15320.
- beta-D-Glucose <=> D-Glucono-1,5-lactone. beta-D-Glucose + NADP+ <=> D-Glucono-1,5-lactone + NADPH + H+ (R01521, EC 1.1.1.47). Catalysed by glucose 1-dehydrogenase: FTO74_12350, FTO74_13160.
- beta-D-Glucose <=> beta-D-Glucose 6-phosphate. ATP + beta-D-Glucose <=> ADP + beta-D-Glucose 6-phosphate (R01600, EC 2.7.1.2). Catalysed by glucokinase: FTO74_03100, glk (FTO74_18190).
- alpha-D-Glucose <=> alpha-D-Glucose 6-phosphate. ATP + alpha-D-Glucose <=> ADP + alpha-D-Glucose 6-phosphate (R01786, EC 2.7.1.2). Catalysed by glucokinase: FTO74_03100, glk.
- D-Glucose 1-phosphate <=> alpha-D-Glucose 6-phosphate (R00959, EC 5.4.2.2). Catalysed by phosphoglucomutase: FTO74_15550.
- 2,4,6/3,5-Pentahydroxycyclohexanone <=> 3D-3,5/4-Trihydroxycyclohexane-1,2-dione. 2,4,6/3,5-Pentahydroxycyclohexanone <=> 3D-3,5/4-Trihydroxycyclohexane-1,2-dione + H2O (R02782, EC 4.2.1.44). Catalysed by inosose dehydratase: FTO74_13170.
- Benzoyl phosphate <=> Benzoate. Benzoyl phosphate + H2O <=> Benzoate + Orthophosphate (R01421, EC 3.6.1.7). Catalysed by acylphosphatase: FTO74_18055.
- D-Glucuronate <=> D-Fructuronate (R01482, EC 5.3.1.12). Catalysed by glucuronate isomerase: uxaC.
- Pyridoxine <=> Pyridoxal. Pyridoxine + NADP+ <=> Pyridoxal + NADPH + H+ (R01708, EC 1.1.1.65). Catalysed by pyridoxine 4-dehydrogenase: FTO74_00380, FTO74_15775.
- Pyridoxamine <=> Pyridoxal. Pyridoxamine + H2O + Oxygen <=> Pyridoxal + Ammonia + Hydrogen peroxide (R01710, EC 1.4.3.5). Catalysed by pyridoxamine 5'-phosphate oxidase: pdxH (FTO74_11280).
- Pyridoxine <=> Pyridoxal. Pyridoxine + Oxygen <=> Pyridoxal + Hydrogen peroxide (R01711, EC 1.4.3.5). Catalysed by pyridoxamine 5'-phosphate oxidase: pdxH.
- L-Homoserine <=> O-Phospho-L-homoserine. ATP + L-Homoserine <=> ADP + O-Phospho-L-homoserine (R01771, EC 2.7.1.39). Catalysed by homoserine kinase: thrB (FTO74_11965).
- O-Phospho-L-homoserine <=> L-Threonine. O-Phospho-L-homoserine + H2O <=> L-Threonine + Orthophosphate (R01466, EC 4.2.3.1). Catalysed by threonine synthase: FTO74_10205, thrC (FTO74_11970), FTO74_13875, FTO74_16890.
- L-Threonine <=> Glycine. L-Threonine <=> Glycine + Acetaldehyde (R00751, EC 4.1.2.48). Catalysed by threonine aldolase: FTO74_13290.
- L-Homoserine <=> L-Aspartate 4-semialdehyde. L-Homoserine + NAD+ <=> L-Aspartate 4-semialdehyde + NADH + H+ (R01773, EC 1.1.1.3). Catalysed by homoserine dehydrogenase: FTO74_13515.
- L-Homoserine <=> L-Aspartate 4-semialdehyde. L-Homoserine + NADP+ <=> L-Aspartate 4-semialdehyde + NADPH + H+ (R01775, EC 1.1.1.3). Catalysed by homoserine dehydrogenase: FTO74_13515.
- L-Homoserine <=> O-Succinyl-L-homoserine. Succinyl-CoA + L-Homoserine <=> CoA + O-Succinyl-L-homoserine (R01777, EC 2.3.1.46). Catalysed by homoserine O-acetyltransferase/O-succinyltransferase: FTO74_01825, FTO74_17225.
- Pectin <=> Pectate. Pectin + n H2O <=> n Methanol + Pectate (R02362, EC 3.1.1.11). Catalysed by pectinesterase: FTO74_02200.
- Pectate <=> Digalacturonate. Pectate + H2O <=> Digalacturonate + Pectate (R02360, EC 3.2.1.15). Catalysed by polygalacturonase: FTO74_15795.
- L-Rhamnose <=> L-Rhamnulose (R02437, EC 5.3.1.14). Catalysed by L-rhamnose isomerase / sugar isomerase: FTO74_08015.
- L-Rhamnulose <=> L-Rhamnulose 1-phosphate. ATP + L-Rhamnulose <=> ADP + L-Rhamnulose 1-phosphate (R03014, EC 2.7.1.5). Catalysed by rhamnulokinase: FTO74_08000.
- L-Rhamnonate <=> 2-Dehydro-3-deoxy-L-rhamnonate. L-Rhamnonate <=> 2-Dehydro-3-deoxy-L-rhamnonate + H2O (R03774, EC 4.2.1.90). Catalysed by L-rhamnonate dehydratase: FTO74_17185.
- 2,4-Diketo-3-deoxy-L-fuconate <=> (S)-Lactate. 2,4-Diketo-3-deoxy-L-fuconate + H2O <=> (S)-Lactate + Pyruvate (R10691, EC 3.7.1.26). Catalysed by 2,4-didehydro-3-deoxy-L-rhamnonate hydrolase: FTO74_13045.
- epsilon-Caprolactone <=> 6-Hydroxyhexanoic acid. epsilon-Caprolactone + H2O <=> 6-Hydroxyhexanoic acid (R03751, EC 3.1.1.17). Catalysed by gluconolactonase: FTO74_07610, FTO74_09070, FTO74_13180, FTO74_13945, FTO74_15320.
- LL-2,6-Diaminoheptanedioate <=> meso-2,6-Diaminoheptanedioate (R02735, EC 5.1.1.7). Catalysed by diaminopimelate epimerase: dapF (FTO74_01475).
- meso-2,6-Diaminoheptanedioate <=> L-Lysine. meso-2,6-Diaminoheptanedioate <=> L-Lysine + CO2 (R00451, EC 4.1.1.20). Catalysed by diaminopimelate decarboxylase: lysA (FTO74_10235).
- 2-Carboxy-2,5-dihydro-5-oxofuran-2-acetate <=> 2-Oxo-2,3-dihydrofuran-5-acetate. 2-Carboxy-2,5-dihydro-5-oxofuran-2-acetate <=> 2-Oxo-2,3-dihydrofuran-5-acetate + CO2 (R03470, EC 4.1.1.44). Catalysed by 4-carboxymuconolactone decarboxylase: FTO74_09935.
- D-Allose 6-phosphate <=> D-Allulose 6-phosphate (R09030, EC 5.3.1.6). Catalysed by ribose 5-phosphate isomerase B: rpiB.
- Geraniol <=> Geranial. Geraniol + NADP+ <=> Geranial + NADPH + H+ (R03581, EC 1.1.1.183). Catalysed by alcohol/geraniol dehydrogenase (NADP+): FTO74_10120.
- 3-Hydroxy-3-(4-methylpent-3-en-1-yl)glutaryl-CoA <=> 7-Methyl-3-oxo-6-octenoyl-CoA. 3-Hydroxy-3-(4-methylpent-3-en-1-yl)glutaryl-CoA <=> 7-Methyl-3-oxo-6-octenoyl-CoA + Acetate (R08090, EC 4.1.3.4). Catalysed by hydroxymethylglutaryl-CoA lyase: FTO74_02790.
- 7-Methyl-3-oxo-6-octenoyl-CoA <=> 5-Methylhex-4-enoyl-CoA + Acetyl-CoA. 7-Methyl-3-oxo-6-octenoyl-CoA + CoA <=> 5-Methylhex-4-enoyl-CoA + Acetyl-CoA (R08091, EC 2.3.1.16). Catalysed by acetyl-CoA acyltransferase: FTO74_07680.
- 5-Methyl-3-oxo-4-hexenoyl-CoA <=> 3-Methylcrotonyl-CoA. 5-Methyl-3-oxo-4-hexenoyl-CoA + CoA <=> 3-Methylcrotonyl-CoA + Acetyl-CoA (R08095, EC 2.3.1.16). Catalysed by acetyl-CoA acyltransferase: FTO74_07680.
- O-Phospho-L-serine <=> 3-Phosphonooxypyruvate. O-Phospho-L-serine + 2-Oxoglutarate <=> 3-Phosphonooxypyruvate + L-Glutamate (R04173, EC 2.6.1.52). Catalysed by phosphoserine aminotransferase: FTO74_03775.
- 2,3,4,5-Tetrahydrodipicolinate <=> (2S,4S)-4-Hydroxy-2,3,4,5-tetrahydrodipicolinate. 2,3,4,5-Tetrahydrodipicolinate + NAD+ + H2O <=> (2S,4S)-4-Hydroxy-2,3,4,5-tetrahydrodipicolinate + NADH + H+ (R04198, EC 1.17.1.8). Catalysed by 4-hydroxy-tetrahydrodipicolinate reductase: FTO74_03355.
- 2,3,4,5-Tetrahydrodipicolinate <=> (2S,4S)-4-Hydroxy-2,3,4,5-tetrahydrodipicolinate. 2,3,4,5-Tetrahydrodipicolinate + NADP+ + H2O <=> (2S,4S)-4-Hydroxy-2,3,4,5-tetrahydrodipicolinate + NADPH + H+ (R04199, EC 1.17.1.8). Catalysed by 4-hydroxy-tetrahydrodipicolinate reductase: FTO74_03355.
- Protoanemonin <=> cis-Acetylacrylate. Protoanemonin + H2O <=> cis-Acetylacrylate (R05510, EC 3.1.1.45). Catalysed by carboxymethylenebutenolidase: FTO74_11565, FTO74_12780.
- 2,3,4,5-Tetrahydrodipicolinate <=> N-Succinyl-2-L-amino-6-oxoheptanedioate. Succinyl-CoA + 2,3,4,5-Tetrahydrodipicolinate + H2O <=> CoA + N-Succinyl-2-L-amino-6-oxoheptanedioate (R04365, EC 2.3.1.117). Catalysed by 2,3,4,5-tetrahydropyridine-2,6-dicarboxylate N-succinyltransferase: FTO74_03325.
- N-Succinyl-LL-2,6-diaminoheptanedioate <=> N-Succinyl-2-L-amino-6-oxoheptanedioate. N-Succinyl-LL-2,6-diaminoheptanedioate + 2-Oxoglutarate <=> N-Succinyl-2-L-amino-6-oxoheptanedioate + L-Glutamate (R04475, EC 2.6.1.17). Catalysed by acetylornithine/N-succinyldiaminopimelate aminotransferase: FTO74_06955.
- cis-4-Carboxymethylenebut-2-en-4-olide <=> 2-Maleylacetate. cis-4-Carboxymethylenebut-2-en-4-olide + H2O <=> 2-Maleylacetate (R03893, EC 3.1.1.45). Catalysed by carboxymethylenebutenolidase: FTO74_11565, FTO74_12780.
- 3-Sulfocatechol <=> 2-Hydroxymuconate. 3-Sulfocatechol + Oxygen + H2O <=> 2-Hydroxymuconate + Sulfite (R07795, EC 1.13.11.2). Catalysed by catechol 2,3-dioxygenase: FTO74_01075.
- Ethanol <=> Acetaldehyde. Ethanol + 2 Ferricytochrome c <=> 2 Ferrocytochrome c + Acetaldehyde + 2 H+ (R05198, EC 1.1.2.8). Catalysed by alcohol dehydrogenase (cytochrome c): FTO74_07605, FTO74_09065, FTO74_09170, FTO74_15310.
- 2-Chloroethanol <=> Chloroacetaldehyde. 2-Chloroethanol + 2 Ferricytochrome c <=> Chloroacetaldehyde + 2 Ferrocytochrome c + 2 H+ (R05285, EC 1.1.2.8). Catalysed by alcohol dehydrogenase (cytochrome c): FTO74_07605, FTO74_09065, FTO74_09170, FTO74_15310.
- Chloroacetaldehyde <=> Chloroacetic acid. Chloroacetaldehyde + NAD+ + H2O <=> Chloroacetic acid + NADH + H+ (R05286, EC 1.2.1.3). Catalysed by aldehyde dehydrogenase (NAD+): FTO74_09940.
- trans-3-Chloroallyl aldehyde <=> trans-3-Chloroacrylic acid. trans-3-Chloroallyl aldehyde + H2O <=> trans-3-Chloroacrylic acid + 2 H+ (R05237, EC 1.2.1.3). Catalysed by aldehyde dehydrogenase (NAD+): FTO74_09940.
- cis-3-Chloroallyl aldehyde <=> cis-3-Chloroacrylic acid. cis-3-Chloroallyl aldehyde + H2O <=> cis-3-Chloroacrylic acid + 2 H+ (R05238, EC 1.2.1.3). Catalysed by aldehyde dehydrogenase (NAD+): FTO74_09940.
- 3-Vinylcatechol <=> 2-Hydroxy-6-oxoocta-2,4,7-trienoate. 3-Vinylcatechol + Oxygen <=> 2-Hydroxy-6-oxoocta-2,4,7-trienoate (R05404, EC 1.13.11.2). Catalysed by catechol 2,3-dioxygenase: FTO74_01075.
- Phenylacetaldehyde <=> Phenylacetic acid. Phenylacetaldehyde + NAD+ + H2O <=> Phenylacetic acid + NADH + H+ (R02536, EC 1.2.1.39). Catalysed by phenylacetaldehyde dehydrogenase: FTO74_07595.
- Benzoylacetyl-CoA <=> Benzoyl-CoA. Benzoylacetyl-CoA + CoA <=> Benzoyl-CoA + Acetyl-CoA (R05506, EC 2.3.1.16). Catalysed by acetyl-CoA acyltransferase: FTO74_07680.
- 4-Chlorocatechol <=> 5-Chloro-2-hydroxymuconic semialdehyde. 4-Chlorocatechol + Oxygen <=> 5-Chloro-2-hydroxymuconic semialdehyde (R05406, EC 1.13.11.2). Catalysed by catechol 2,3-dioxygenase: FTO74_01075.
- cis-2-Chloro-4-carboxymethylenebut-2-en-1,4-olide <=> 2-Chloromaleylacetate. cis-2-Chloro-4-carboxymethylenebut-2-en-1,4-olide + H2O <=> 2-Chloromaleylacetate (R05511, EC 3.1.1.45). Catalysed by carboxymethylenebutenolidase: FTO74_11565, FTO74_12780.
- trans-4-Carboxymethylenebut-2-en-4-olide <=> 2-Maleylacetate. trans-4-Carboxymethylenebut-2-en-4-olide + H2O <=> 2-Maleylacetate (R06838, EC 3.1.1.45). Catalysed by carboxymethylenebutenolidase: FTO74_11565, FTO74_12780.
- D-Mannonate <=> 2-Dehydro-3-deoxy-D-gluconate. D-Mannonate <=> 2-Dehydro-3-deoxy-D-gluconate + H2O (R05606, EC 4.2.1.8). Catalysed by mannonate dehydratase: FTO74_10540.
- 2,5-Dichloro-carboxymethylenebut-2-en-4-olide <=> 2,5-Dichloro-4-oxohex-2-enedioate. 2,5-Dichloro-carboxymethylenebut-2-en-4-olide + H2O <=> 2,5-Dichloro-4-oxohex-2-enedioate (R06835, EC 3.1.1.45). Catalysed by carboxymethylenebutenolidase: FTO74_11565, FTO74_12780.
- Phenylacetonitrile <=> Phenylacetic acid. Phenylacetonitrile + 2 H2O <=> Phenylacetic acid + Ammonia (R07855, EC 3.5.5.1). Catalysed by nitrilase: FTO74_16830.
- Benzonitrile <=> Benzoate. Benzonitrile + 2 H2O <=> Benzoate + Ammonia (R05591, EC 3.5.5.1). Catalysed by nitrilase: FTO74_16830.
- Trinitrotoluene <=> 4-Hydroxylamino-2,6-dinitrotoluene. Trinitrotoluene + 2 NADPH + 2 H+ <=> 4-Hydroxylamino-2,6-dinitrotoluene + 2 NADP+ + H2O (R08014, EC 1.-.-.-). Catalysed by N-ethylmaleimide reductase: FTO74_06525.
- Trinitrotoluene <=> 4-Hydroxylamino-2,6-dinitrotoluene. Trinitrotoluene + 2 NADH + 2 H+ <=> 4-Hydroxylamino-2,6-dinitrotoluene + 2 NAD+ + H2O (R08017, EC 1.-.-.-). Catalysed by N-ethylmaleimide reductase: FTO74_06525.
- Trinitrotoluene <=> 2-Hydroxylamino-4,6-dinitrotoluene. Trinitrotoluene + 2 NADH + 2 H+ <=> 2-Hydroxylamino-4,6-dinitrotoluene + 2 NAD+ + H2O (R08042, EC 1.-.-.-). Catalysed by N-ethylmaleimide reductase: FTO74_06525.
- Nerol <=> cis-Citral. Nerol + NADP+ <=> cis-Citral + NADPH + H+ (R08083, EC 1.1.1.183). Catalysed by alcohol/geraniol dehydrogenase (NADP+): FTO74_10120.
- 5-Fluoromuconolactone <=> 2-Maleylacetate. 5-Fluoromuconolactone + H2O <=> 2-Maleylacetate + Hydrofluoric acid (R08120, EC 3.1.1.45). Catalysed by carboxymethylenebutenolidase: FTO74_11565, FTO74_12780.
- 4-Fluoromuconolactone <=> 2-Maleylacetate. 4-Fluoromuconolactone + H2O <=> 2-Maleylacetate + Hydrofluoric acid (R08121, EC 3.1.1.45). Catalysed by carboxymethylenebutenolidase: FTO74_11565, FTO74_12780.
- L-Fucono-1,5-lactone <=> L-Fuconate. L-Fucono-1,5-lactone + H2O <=> L-Fuconate (R10689, EC 3.1.1.120). Catalysed by L-fucono-1,5-lactonase: FTO74_11070.
- L-Fuconate <=> 2-Dehydro-3-deoxy-L-fuconate. L-Fuconate <=> 2-Dehydro-3-deoxy-L-fuconate + H2O (R03688, EC 4.2.1.68). Catalysed by L-fuconate dehydratase: FTO74_16925.
- 2-Dehydro-3-deoxy-L-fuconate <=> 2,4-Diketo-3-deoxy-L-fuconate. 2-Dehydro-3-deoxy-L-fuconate + NAD+ <=> 2,4-Diketo-3-deoxy-L-fuconate + NADH + H+ (R10690, EC 1.1.1.434). Catalysed by 2-dehydro-3-deoxy-L-fuconate 4-dehydrogenase: FTO74_13050.
- 2,3,5-Trichlorodienelactone <=> 2,3,5-Trichloromaleylacetate. 2,3,5-Trichlorodienelactone + H2O <=> 2,3,5-Trichloromaleylacetate (R09136, EC 3.1.1.45). Catalysed by carboxymethylenebutenolidase: FTO74_11565, FTO74_12780.
- 3-Chloro-2-methyldienelactone <=> 3-Chloro-2-methylmaleylacetate. 3-Chloro-2-methyldienelactone + H2O <=> 3-Chloro-2-methylmaleylacetate (R09220, EC 3.1.1.45). Catalysed by carboxymethylenebutenolidase: FTO74_11565, FTO74_12780.
- 2-Chloro-5-methyl-cis-dienelactone <=> 2-Chloro-5-methylmaleylacetate. 2-Chloro-5-methyl-cis-dienelactone + H2O <=> 2-Chloro-5-methylmaleylacetate (R09222, EC 3.1.1.45). Catalysed by carboxymethylenebutenolidase: FTO74_11565, FTO74_12780.
- 3,24-Dioxocholest-4-en-26-oyl-CoA <=> 3-Oxochol-4-en-24-oyl-CoA. 3,24-Dioxocholest-4-en-26-oyl-CoA + CoA <=> 3-Oxochol-4-en-24-oyl-CoA + Propanoyl-CoA (R13467, EC 2.3.1.16). Catalysed by acetyl-CoA acyltransferase: FTO74_07680.
- 3,22-Dioxochol-4-en-24-oyl-CoA <=> 3-Oxopregnene-20-carboxyl-CoA. 3,22-Dioxochol-4-en-24-oyl-CoA + CoA <=> 3-Oxopregnene-20-carboxyl-CoA + Acetyl-CoA (R13471, EC 2.3.1.16). Catalysed by acetyl-CoA acyltransferase: FTO74_07680.
- 3-[(3aS,4S,5R,7aS)-5-Hydroxy-7a-methyl-1-oxooctahydro-1H-inden-4-yl]-3-oxopropanoyl-CoA <=> (3aS,4S,5R,7aS)-5-Hydroxy-7a-methyl-1-oxooctahydro-1H-indene-4-carboxyl-CoA + Acetyl-CoA. 3-[(3aS,4S,5R,7aS)-5-Hydroxy-7a-methyl-1-oxooctahydro-1H-inden-4-yl]-3-oxopropanoyl-CoA + CoA <=> (3aS,4S,5R,7aS)-5-Hydroxy-7a-methyl-1-oxooctahydro-1H-indene-4-carboxyl-CoA + Acetyl-CoA (R13479, EC 2.3.1.16). Catalysed by acetyl-CoA acyltransferase: FTO74_07680.
- 9-Carboxy-6-methyl-3,7-dioxononanoyl-CoA <=> 7-Carboxy-4-methyl-5-oxoheptanoyl-CoA. 9-Carboxy-6-methyl-3,7-dioxononanoyl-CoA + CoA <=> 7-Carboxy-4-methyl-5-oxoheptanoyl-CoA + Acetyl-CoA (R13483, EC 2.3.1.16). Catalysed by acetyl-CoA acyltransferase: FTO74_07680.

Other genes on the map
- FTO74_00545: 2Fe-2S iron-sulfur cluster binding domain-containing protein [K04755]
- FTO74_01815: LLM class flavin-dependent oxidoreductase [K17228; EC 1.14.14.35]
- FTO74_05120: cupin domain-containing protein [K26933; EC 4.2.99.25]
- FTO74_01855: L-rhamnose mutarotase [K29028; EC 5.1.3.29]

Modules complete in this genome
- Pentose phosphate pathway (Pentose phosphate cycle) (M00004)
- Pentose phosphate pathway, oxidative phase, glucose-6P => ribulose-5P (M00006)
- Pentose phosphate pathway, non-oxidative phase, fructose-6P => ribose-5P (M00007)
- CAM (Crassulacean acid metabolism), dark (M00168)
- Methylcitrate cycle (M00982)
